One subsystem of Lactobacillus gastricus DSM 16045 (Tjmoutinho/Lactobacillus), a genome-scale metabolic model of Limosilactobacillus gastricus DSM 16045: 6 reactions and 7 genes.
The model file names no subsystems; reactions are grouped by the subsystem or pathway that their identifiers have in BiGG, VMH, KEGG or MetaCyc, so a group may be only a fragment of its pathway.

- ATP + Toxopyrimidine <-> ADP + H+ + 4-Amino-5-phosphomethyl-2-methylpyrimidine in the cytosol. ATP:4-amino-5-hydroxymethyl-2-methylpyrimidine 5-phosphotransferase (EC 2.7.1.49), encoded by 1423749_._3_._peg_._444 or 1423749_._3_._peg_._991.
- ATP + H+ + 4-Amino-5-phosphomethyl-2-methylpyrimidine <-> ADP + 4-Amino-2-methyl-5-diphosphomethylpyrimidine in the cytosol. ATP:4-amino-2-methyl-5-phosphomethylpyrimidine phosphotransferase (EC 2.7.4.7), encoded by 1423749_._3_._peg_._444 or 1423749_._3_._peg_._991.
- 4-Methyl-5--2-phosphoethyl-thiazole + 4-Amino-2-methyl-5-diphosphomethylpyrimidine <-> PPi + Thiamine phosphate in the cytosol. 2-methyl-4-amino-5-hydroxymethylpyrimidine-diphosphate:4-methyl-5-(2-phosphoethyl)-thiazole 2-methyl-4-aminopyridine-5-methenyltransferase (EC 2.5.1.3), encoded by 1423749_._3_._peg_._443.
- ATP + H+ + Thiamine phosphate <-> ADP + TPP in the cytosol. ATP:thiamin-phosphate phosphotransferase (EC 2.7.4.16), encoded by 1423749_._3_._peg_._938.
- ATP + Thiamin <-> AMP + TPP + H+ in the cytosol. ATP:thiamine diphosphotransferase (EC 2.7.6.2), encoded by 1423749_._3_._peg_._661.
- Pyruvate + H+ + Glyceraldehyde3-phosphate -> CO2 + 1-deoxy-D-xylulose5-phosphate in the cytosol. 1-Deoxy-D-xylulose-5-phosphate pyruvate-lyase (carboxylating) (EC 2.2.1.7), encoded by 1423749_._3_._peg_._1455 or 1423749_._3_._peg_._468.

Genes: 1423749_._3_._peg_._443, 1423749_._3_._peg_._444, 1423749_._3_._peg_._991, 1423749_._3_._peg_._661, 1423749_._3_._peg_._1455, 1423749_._3_._peg_._468, 1423749_._3_._peg_._938

Subsystem: Thiamine metabolism